Cardiolipin Biosynthesis CL(18:1(9Z)/18:0/22:5(7Z,10Z,13Z,16Z,19Z)/18:0) (SMP0028975, PW029852)

Organism: Homo sapiens
Category: Metabolic

Description
Cardiolipin (CL) is an important component of the inner mitochondrial membrane where it constitutes about 20% of the total lipid composition. It is essential for the optimal function of numerous enzymes that are involved in mitochondrial energy metabolism. (Wikipedia) Cardiolipin biosynthesis occurs mainly in the mitochondria, but there also exists an alternative synthesis route for CDP-diacylglycerol that takes place in the endoplasmic reticulum. This second route may supplement this pathway. All membrane-localized enzymes are coloured dark green in the image. First, dihydroxyacetone phosphate (or glycerone phosphate) from glycolysis is used by the cytosolic enzyme glycerol-3-phosphate dehydrogenase [NAD(+)] to synthesize sn-glycerol 3-phosphate. Second, the mitochondrial outer membrane enzyme glycerol-3-phosphate acyltransferase esterifies an acyl-group to the sn-1 position of sn-glycerol 3-phosphate to form 1-acyl-sn-glycerol 3-phosphate (lysophosphatidic acid or LPA). Third, the enzyme 1-acyl-sn-glycerol-3-phosphate acyltransferase converts LPA into phosphatidic acid (PA or 1,2-diacyl-sn-glycerol 3-phosphate) by esterifying an acyl-group to the sn-2 position of the glycerol backbone. PA is then transferred to the inner mitochondrial membrane to continue cardiolipin synthesis. Fourth, magnesium-dependent phosphatidate cytidylyltransferase catalyzes the conversion of PA into CDP-diacylglycerol. Fifth, CDP-diacylglycerol--glycerol-3-phosphate 3-phosphatidyltransferase synthesizes phosphatidylglycerophosphate (PGP). Sixth, phosphatidylglycerophosphatase and protein-tyrosine phosphatase dephosphorylates PGP to form phosphatidylglycerol (PG). Last, cardiolipin synthase catalyzes the synthesis of cardiolipin by transferring a phosphatidyl group from a second CDP-diacylglycerol to PG. It requires a divalent metal cation cofactor.

Proteins
Phosphatidate cytidylyltransferase 2 (CDS2, O95674); Cardiolipin synthase (CRLS1, Q9UJA2); CDP-diacylglycerol--glycerol-3-phosphate 3-phosphatidyltransferase, mitochondrial (PGS1, Q32NB8); Glycerol-3-phosphate acyltransferase 1, mitochondrial (GPAM, Q9HCL2); Glycerol-3-phosphate dehydrogenase [NAD(+)], cytoplasmic (GPD1, P21695); Phosphatidylglycerophosphatase and protein-tyrosine phosphatase 1 (PTPMT1, Q8WUK0); 1-acyl-sn-glycerol-3-phosphate acyltransferase epsilon (AGPAT5, Q9NUQ2)

Metabolites
CDP-DG(18:1(9Z)/18:0); CDP-DG(22:5(7Z,10Z,13Z,16Z,19Z)/18:0); CL(18:1(9Z)/18:0/22:5(7Z,10Z,13Z,16Z,19Z)/18:0); Coenzyme A; Cytidine monophosphate; Cytidine triphosphate; Dihydroxyacetone phosphate; Glycerol 3-phosphate; Hydrogen Ion; LPA(18:1(9Z)/0:0); NAD; NADH; Oleoyl-CoA; PA(18:1(9Z)/18:0); PG(18:1(9Z)/18:0); PGP(18:1(9Z)/18:0); Phosphate; Pyrophosphate; Stearoyl-CoA; Water

Steps
1. NADH + Dihydroxyacetone phosphate + Hydrogen Ion => NAD + Glycerol 3-phosphate; catalysed by Glycerol-3-phosphate dehydrogenase [NAD(+)], cytoplasmic (GPD1)
2. Oleoyl-CoA + Glycerol 3-phosphate => Coenzyme A + LPA(18:1(9Z)/0:0); catalysed by Glycerol-3-phosphate acyltransferase 1, mitochondrial (GPAM)
3. LPA(18:1(9Z)/0:0) + Stearoyl-CoA => Coenzyme A + PA(18:1(9Z)/18:0); catalysed by 1-acyl-sn-glycerol-3-phosphate acyltransferase epsilon (AGPAT5)
4. Cytidine triphosphate + PA(18:1(9Z)/18:0) => CDP-DG(18:1(9Z)/18:0) + Pyrophosphate; catalysed by Phosphatidate cytidylyltransferase 2 (CDS2); EC 2.7.7.41
5. CDP-DG(18:1(9Z)/18:0) + Glycerol 3-phosphate => Cytidine monophosphate + PGP(18:1(9Z)/18:0); catalysed by CDP-diacylglycerol--glycerol-3-phosphate 3-phosphatidyltransferase, mitochondrial (PGS1); EC 2.7.8.5
6. Water + PGP(18:1(9Z)/18:0) => PG(18:1(9Z)/18:0) + Phosphate; catalysed by Phosphatidylglycerophosphatase and protein-tyrosine phosphatase 1 (PTPMT1)
7. CDP-DG(22:5(7Z,10Z,13Z,16Z,19Z)/18:0) + PG(18:1(9Z)/18:0) => Cytidine monophosphate + CL(18:1(9Z)/18:0/22:5(7Z,10Z,13Z,16Z,19Z)/18:0); catalysed by Cardiolipin synthase (CRLS1)

Linked pathways
Glycolysis via Dihydroxyacetone phosphate

References
PMID 16678169, PMID 21173190, PMID 22409430, PMID 18238778, PMID 16460752, PMID 24549054, PMID 7772607, PMID 14702039, PMID 17974005